Vitamin B12 metabolism in Prevotella timonensis 4401737 = DSM 22865 = JCM 15640
Subsystem of AGORA 1.03 Prevotella timonensis 4401737 = DSM 22865 = JCM 15640, a genome-scale metabolic model of Prevotella timonensis 4401737 = DSM 22865 = JCM 15640. It holds 9 reactions and 3 genes.

1. Cobinamide adenyltransferase (CBIAT), EC 2.5.1.17
   ATP + Cobinamide + H+ <-> Adenosyl cobinamide + triphosphate(5-)  (cytosol)
   Genes: g.207241.CDS.2381

2. Adenosyl cobinamide kinase (ADOCBIK), EC 2.7.1.156
   Adenosyl cobinamide + ATP -> Adenosyl cobinamide phosphate + ADP + H+  (cytosol)
   Genes: unknown gene

3. Adenosyl cobinamide phosphate guanyltransferase (ACBIPGT), EC 2.7.7.62
   Adenosyl cobinamide phosphate + GTP + H+ -> Adenosine-GDP-cobinamide + Diphosphate  (cytosol)
   Genes: unknown gene

4. Adenosylcobalamin 5-phosphate synthase (ADOCBLS), EC 2.7.8.26
   Adenosine-GDP-cobinamide + N1-(alpha-D-ribosyl)-5,6-dimethylbenzimidazole -> Adenosylcobalamin + GMP + H+  (cytosol)
   Genes: unknown gene

5. precorrin-8X methylmutase (CPC8MM), EC 5.4.99.60
   cobalt-precorrin 8 <-> Cobyrinate  (cytosol)
   Genes: g.207241.CDS.515

6. Oxygen Independent coproporphyrinogen-III oxidase (CPPPGO2), EC 1.3.98.3, 1.3.99.22
   2 S-Adenosyl-L-methionine + Coproporphyrinogen III -> 2 CO2 + 2 5-Deoxyadenosine + 2 L-methionine + Protoporphyrinogen IX  (cytosol)
   Genes: g.207241.CDS.860

7. cob(I)yrinic acid a,c-diamide adenosyltransferase (CYRDAAT), EC 2.5.1.17
   ATP + Cob(I)yrinate a,c diamide + H+ -> Adenosyl cobyrinate diamide + triphosphate(5-)  (cytosol)
   Genes: g.207241.CDS.2381

8. precorrin-8X methylmutase (PC8XM), EC 5.4.99.61
   H+ + Precorrin 8 -> Hydrogenobyrinate  (cytosol)
   Genes: g.207241.CDS.515

9. alpha-ribazole 5-phosphate phosphatase (RZ5PP), EC 3.1.3.73
   N1-(5-Phospho-alpha-D-ribosyl)-5,6-dimethylbenzimidazole + H2O -> phosphate + N1-(alpha-D-ribosyl)-5,6-dimethylbenzimidazole  (cytosol)
   Genes: unknown gene

Genes: g.207241.CDS.2381, g.207241.CDS.515, g.207241.CDS.860